Cardiolipin Biosynthesis CL(18:2(9Z,12Z)/20:5(5Z,8Z,11Z,14Z,17Z)/20:4(5Z,8Z,11Z,14Z)/18:4(6Z,9Z,12Z,15Z)) (SMP0296529, PW302172)

Organism: Mus musculus
Category: Metabolite Pathway / Metabolic
Propagated by homology from PW220124

Description:
Cardiolipin (CL) is an important component of the inner mitochondrial membrane where it constitutes about 20% of the total lipid composition. It is essential for the optimal function of numerous enzymes that are involved in mitochondrial energy metabolism (Wikipedia). Cardiolipin biosynthesis occurs mainly in the mitochondria, but there also exists an alternative synthesis route for CDP-diacylglycerol that takes place in the endoplasmic reticulum. This second route may supplement this pathway. All membrane-localized enzymes are coloured dark green in the image. First, dihydroxyacetone phosphate (or glycerone phosphate) from glycolysis is used by the cytosolic enzyme glycerol-3-phosphate dehydrogenase [NAD(+)] to synthesize sn-glycerol 3-phosphate. Second, the mitochondrial outer membrane enzyme glycerol-3-phosphate acyltransferase esterifies an acyl-group to the sn-1 position of sn-glycerol 3-phosphate to form 1-acyl-sn-glycerol 3-phosphate (lysophosphatidic acid or LPA). Third, the enzyme 1-acyl-sn-glycerol-3-phosphate acyltransferase converts LPA into phosphatidic acid (PA or 1,2-diacyl-sn-glycerol 3-phosphate) by esterifying an acyl-group to the sn-2 position of the glycerol backbone. PA is then transferred to the inner mitochondrial membrane to continue cardiolipin synthesis. Fourth, magnesium-dependent phosphatidate cytidylyltransferase catalyzes the conversion of PA into CDP-diacylglycerol. Fifth, CDP-diacylglycerol--glycerol-3-phosphate 3-phosphatidyltransferase synthesizes phosphatidylglycerophosphate (PGP). Sixth, phosphatidylglycerophosphatase and protein-tyrosine phosphatase dephosphorylates PGP to form phosphatidylglycerol (PG). Last, cardiolipin synthase catalyzes the synthesis of cardiolipin by transferring a phosphatidyl group from a second CDP-diacylglycerol to PG. It requires a divalent metal cation cofactor.

Proteins:
Glycerol-3-phosphate dehydrogenase [NAD(+)], cytoplasmic (Gpd1, P13707); Glycerol-3-phosphate dehydrogenase [NAD(+)], cytoplasmic (Gpd1, Q5DTS5); 1-Acyl-sn-glycerol-3-phosphate acyltransferase epsilon (Agpat5, Q9D1E8); 1-acyl-sn-glycerol-3-phosphate acyltransferase epsilon (Agpat5, Q8CGN6); Phosphatidate cytidylyltransferase 2 (Cds2, Q99L43); Phosphatidate cytidylyltransferase 2 (Cds2, Q6NSU1); CDP-diacylglycerol--glycerol-3-phosphate 3-phosphatidyltransferase, mitochondrial (Pgs1, Q8BHF7); CDP-diacylglycerol--glycerol-3-phosphate 3-phosphatidyltransferase, mitochondrial (Pgs1, Q8R4R7); Phosphatidylglycerophosphatase and protein-tyrosine phosphatase 1 (Ptpmt1, Q66GT5); Phosphatidylglycerophosphatase and protein-tyrosine phosphatase 1 (Ptpmt1, Q9D622); Glycerol-3-phosphate acyltransferase; Cardiolipin synthase

Genes in the diagram:
Gpam, Crls1

Metabolites:
CDP-DG(18:2(9Z,12Z)/20:5(5Z,8Z,11Z,14Z,17Z)); Coenzyme A; Cytidine monophosphate; Cytidine triphosphate; Dihydroxyacetone phosphate; Eicosapentaenoyl-CoA; Glycerol 3-phosphate; Hydrogen Ion; Linoleoyl-CoA; LysoPA(18:2(9Z,12Z)/0:0); NAD; NADH; PA(18:2(9Z,12Z)/20:5(5Z,8Z,11Z,14Z,17Z)); PG(16:0/16:0); PGP(18:2(9Z,12Z)/20:5(5Z,8Z,11Z,14Z,17Z)); Phosphate; Pyrophosphate; Water

Reactions among these elements:
1. Dihydroxyacetone phosphate + NADH => Glycerol 3-phosphate + NAD; enzyme: Glycerol-3-phosphate dehydrogenase [NAD(+)], cytoplasmic (Gpd1)
2. CDP-DG(18:2(9Z,12Z)/20:5(5Z,8Z,11Z,14Z,17Z)) + Glycerol 3-phosphate => PGP(18:2(9Z,12Z)/20:5(5Z,8Z,11Z,14Z,17Z)) + Cytidine monophosphate; enzyme: CDP-diacylglycerol--glycerol-3-phosphate 3-phosphatidyltransferase, mitochondrial
3. Linoleoyl-CoA + Glycerol 3-phosphate => Coenzyme A + LysoPA(18:2(9Z,12Z)/0:0); enzyme: Glycerol-3-phosphate acyltransferase (Gpam), glycerol-3-phosphate acyltransferase
4. LysoPA(18:2(9Z,12Z)/0:0) + Eicosapentaenoyl-CoA => Coenzyme A + PA(18:2(9Z,12Z)/20:5(5Z,8Z,11Z,14Z,17Z)); enzyme: 1-Acyl-sn-glycerol-3-phosphate acyltransferase epsilon

References:
PMID 3027100, PMID 3755721, PMID 3015943, PMID 1721057, PMID 16682971, PMID 16141072